A KEGG organism pathway
Organism: Turicibacter sp. KK003 (Prokaryotes > Bacteria > other Bacillota > Turicibacter)
The steps and any description are KEGG's general ones. This genome's genes are matched to them by orthology.
Only part of this genome's gene assignments is listed here.

Reaction sequence 1:
(1) Acetyl-[acyl-carrier protein] + Malonyl-[acyl-carrier protein] => Acetoacetyl-[acp]. Acetyl-[acyl-carrier protein] + Malonyl-[acyl-carrier protein] <=> Acetoacetyl-[acp] + CO2 + Acyl-carrier protein (R04355, EC 2.3.1.179). Catalysed by 3-oxoacyl-[acyl-carrier-protein] synthase II: fabF (VXM77_10905).
(2) Acetoacetyl-[acp] => (3R)-3-Hydroxybutanoyl-[acyl-carrier protein]. (3R)-3-Hydroxybutanoyl-[acyl-carrier protein] + NADP+ <=> Acetoacetyl-[acp] + NADPH + H+ (R04533, EC 1.1.1.100). Catalysed by 3-oxoacyl-[acyl-carrier protein] reductase: fabG (VXM77_10910).
(3) (3R)-3-Hydroxybutanoyl-[acyl-carrier protein] => But-2-enoyl-[acyl-carrier protein]. (3R)-3-Hydroxybutanoyl-[acyl-carrier protein] <=> But-2-enoyl-[acyl-carrier protein] + H2O (R04428, EC 4.2.1.59). Catalysed by 3-hydroxyacyl-[acyl-carrier-protein] dehydratase: fabZ (VXM77_10900).
(4) But-2-enoyl-[acyl-carrier protein] => Butyryl-[acp]. Butyryl-[acp] + NAD+ <=> But-2-enoyl-[acyl-carrier protein] + NADH + H+ (R04429, EC 1.3.1.9). Catalysed by enoyl-[acyl-carrier protein] reductase II: fabK (VXM77_10920).
(5) Butyryl-[acp] + Malonyl-[acyl-carrier protein] => 3-Oxohexanoyl-[acp]. Butyryl-[acp] + Malonyl-[acyl-carrier protein] <=> 3-Oxohexanoyl-[acp] + CO2 + Acyl-carrier protein (R04952, EC 2.3.1.179). Catalysed by 3-oxoacyl-[acyl-carrier-protein] synthase II: fabF.
(6) 3-Oxohexanoyl-[acp] => (3R)-3-Hydroxyhexanoyl-[acyl-carrier protein]. (3R)-3-Hydroxyhexanoyl-[acyl-carrier protein] + NADP+ <=> 3-Oxohexanoyl-[acp] + NADPH + H+ (R04953, EC 1.1.1.100). Catalysed by 3-oxoacyl-[acyl-carrier protein] reductase: fabG.
(7) (3R)-3-Hydroxyhexanoyl-[acyl-carrier protein] => trans-Hex-2-enoyl-[acp]. (3R)-3-Hydroxyhexanoyl-[acyl-carrier protein] <=> trans-Hex-2-enoyl-[acp] + H2O (R04954, EC 4.2.1.59). Catalysed by 3-hydroxyacyl-[acyl-carrier-protein] dehydratase: fabZ.
(8) trans-Hex-2-enoyl-[acp] => Hexanoyl-[acp]. Hexanoyl-[acp] + NAD+ <=> trans-Hex-2-enoyl-[acp] + NADH + H+ (R04955, EC 1.3.1.9). Catalysed by enoyl-[acyl-carrier protein] reductase II: fabK.
(9) Hexanoyl-[acp] + Malonyl-[acyl-carrier protein] => 3-Oxooctanoyl-[acp]. Hexanoyl-[acp] + Malonyl-[acyl-carrier protein] <=> 3-Oxooctanoyl-[acp] + CO2 + Acyl-carrier protein (R04957, EC 2.3.1.179). Catalysed by 3-oxoacyl-[acyl-carrier-protein] synthase II: fabF.
(10) 3-Oxooctanoyl-[acp] => (3R)-3-Hydroxyoctanoyl-[acyl-carrier protein]. (3R)-3-Hydroxyoctanoyl-[acyl-carrier protein] + NADP+ <=> 3-Oxooctanoyl-[acp] + NADPH + H+ (R04536, EC 1.1.1.100). Catalysed by 3-oxoacyl-[acyl-carrier protein] reductase: fabG.
(11) (3R)-3-Hydroxyoctanoyl-[acyl-carrier protein] => trans-Oct-2-enoyl-[acp]. (3R)-3-Hydroxyoctanoyl-[acyl-carrier protein] <=> trans-Oct-2-enoyl-[acp] + H2O (R04537, EC 4.2.1.59). Catalysed by 3-hydroxyacyl-[acyl-carrier-protein] dehydratase: fabZ.
(12) trans-Oct-2-enoyl-[acp] => Octanoyl-[acp]. Octanoyl-[acp] + NAD+ <=> trans-Oct-2-enoyl-[acp] + NADH + H+ (R04958, EC 1.3.1.9). Catalysed by enoyl-[acyl-carrier protein] reductase II: fabK.
(13) Octanoyl-[acp] + Malonyl-[acyl-carrier protein] => 3-Oxodecanoyl-[acp]. Octanoyl-[acp] + Malonyl-[acyl-carrier protein] <=> 3-Oxodecanoyl-[acp] + CO2 + Acyl-carrier protein (R04960, EC 2.3.1.179). Catalysed by 3-oxoacyl-[acyl-carrier-protein] synthase II: fabF.
(14) 3-Oxodecanoyl-[acp] => (3R)-3-Hydroxydecanoyl-[acyl-carrier protein]. (3R)-3-Hydroxydecanoyl-[acyl-carrier protein] + NADP+ <=> 3-Oxodecanoyl-[acp] + NADPH (R04534, EC 1.1.1.100). Catalysed by 3-oxoacyl-[acyl-carrier protein] reductase: fabG.
(15) (3R)-3-Hydroxydecanoyl-[acyl-carrier protein] => trans-Dec-2-enoyl-[acp]. (3R)-3-Hydroxydecanoyl-[acyl-carrier protein] <=> trans-Dec-2-enoyl-[acp] + H2O (R04535, EC 4.2.1.59). Catalysed by 3-hydroxyacyl-[acyl-carrier-protein] dehydratase: fabZ.
(16) trans-Dec-2-enoyl-[acp] => Decanoyl-[acp]. Decanoyl-[acp] + NAD+ <=> trans-Dec-2-enoyl-[acp] + NADH + H+ (R04961, EC 1.3.1.9). Catalysed by enoyl-[acyl-carrier protein] reductase II: fabK.
(17) Decanoyl-[acp] + Malonyl-[acyl-carrier protein] => 3-Oxododecanoyl-[acp]. Decanoyl-[acp] + Malonyl-[acyl-carrier protein] <=> 3-Oxododecanoyl-[acp] + CO2 + Acyl-carrier protein (R04963, EC 2.3.1.179). Catalysed by 3-oxoacyl-[acyl-carrier-protein] synthase II: fabF.
(18) 3-Oxododecanoyl-[acp] => (3R)-3-Hydroxydodecanoyl-[acyl-carrier protein]. (3R)-3-Hydroxydodecanoyl-[acyl-carrier protein] + NADP+ <=> 3-Oxododecanoyl-[acp] + NADPH + H+ (R04964, EC 1.1.1.100). Catalysed by 3-oxoacyl-[acyl-carrier protein] reductase: fabG.
(19) (3R)-3-Hydroxydodecanoyl-[acyl-carrier protein] => trans-Dodec-2-enoyl-[acp]. (3R)-3-Hydroxydodecanoyl-[acyl-carrier protein] <=> trans-Dodec-2-enoyl-[acp] + H2O (R04965, EC 4.2.1.59). Catalysed by 3-hydroxyacyl-[acyl-carrier-protein] dehydratase: fabZ.
(20) trans-Dodec-2-enoyl-[acp] => Dodecanoyl-[acyl-carrier protein]. Dodecanoyl-[acyl-carrier protein] + NAD+ <=> trans-Dodec-2-enoyl-[acp] + NADH + H+ (R04724, EC 1.3.1.9). Catalysed by enoyl-[acyl-carrier protein] reductase II: fabK.
(21) Dodecanoyl-[acyl-carrier protein] + Malonyl-[acyl-carrier protein] => 3-Oxotetradecanoyl-[acp]. Dodecanoyl-[acyl-carrier protein] + Malonyl-[acyl-carrier protein] <=> 3-Oxotetradecanoyl-[acp] + CO2 + Acyl-carrier protein (R04726, EC 2.3.1.179). Catalysed by 3-oxoacyl-[acyl-carrier-protein] synthase II: fabF.
(22) 3-Oxotetradecanoyl-[acp] => (3R)-3-Hydroxytetradecanoyl-[acyl-carrier protein]. (3R)-3-Hydroxytetradecanoyl-[acyl-carrier protein] + NADP+ <=> 3-Oxotetradecanoyl-[acp] + NADPH + H+ (R04566, EC 1.1.1.100). Catalysed by 3-oxoacyl-[acyl-carrier protein] reductase: fabG.
(23) (3R)-3-Hydroxytetradecanoyl-[acyl-carrier protein] => trans-Tetradec-2-enoyl-[acp]. (3R)-3-Hydroxytetradecanoyl-[acyl-carrier protein] <=> trans-Tetradec-2-enoyl-[acp] + H2O (R04568, EC 4.2.1.59). Catalysed by 3-hydroxyacyl-[acyl-carrier-protein] dehydratase: fabZ.
(24) trans-Tetradec-2-enoyl-[acp] => Tetradecanoyl-[acp]. Tetradecanoyl-[acp] + NAD+ <=> trans-Tetradec-2-enoyl-[acp] + NADH + H+ (R04966, EC 1.3.1.9). Catalysed by enoyl-[acyl-carrier protein] reductase II: fabK.
(25) Tetradecanoyl-[acp] + Malonyl-[acyl-carrier protein] => 3-Oxohexadecanoyl-[acp]. Tetradecanoyl-[acp] + Malonyl-[acyl-carrier protein] <=> 3-Oxohexadecanoyl-[acp] + CO2 + Acyl-carrier protein (R04968, EC 2.3.1.179). Catalysed by 3-oxoacyl-[acyl-carrier-protein] synthase II: fabF.
(26) 3-Oxohexadecanoyl-[acp] => (3R)-3-Hydroxypalmitoyl-[acyl-carrier protein]. (3R)-3-Hydroxypalmitoyl-[acyl-carrier protein] + NADP+ <=> 3-Oxohexadecanoyl-[acp] + NADPH + H+ (R04543, EC 1.1.1.100). Catalysed by 3-oxoacyl-[acyl-carrier protein] reductase: fabG.
(27) (3R)-3-Hydroxypalmitoyl-[acyl-carrier protein] => trans-Hexadec-2-enoyl-[acp]. (3R)-3-Hydroxypalmitoyl-[acyl-carrier protein] <=> trans-Hexadec-2-enoyl-[acp] + H2O (R04544, EC 4.2.1.59). Catalysed by 3-hydroxyacyl-[acyl-carrier-protein] dehydratase: fabZ.
(28) trans-Hexadec-2-enoyl-[acp] => Hexadecanoyl-[acp]. Hexadecanoyl-[acp] + NAD+ <=> trans-Hexadec-2-enoyl-[acp] + NADH + H+ (R04969, EC 1.3.1.9). Catalysed by enoyl-[acyl-carrier protein] reductase II: fabK.

Further reactions:
- Acetyl-CoA => Malonyl-CoA. ATP + Acetyl-CoA + HCO3- <=> ADP + Orthophosphate + Malonyl-CoA (R00742, EC 6.4.1.2). Catalysed by acetyl-CoA carboxylase carboxyl transferase subunit beta: accD (VXM77_10935); acetyl-CoA carboxylase biotin carboxyl carrier protein: accB (VXM77_10945).
- Malonyl-CoA => Malonyl-[acyl-carrier protein]. Malonyl-CoA + Acyl-carrier protein <=> CoA + Malonyl-[acyl-carrier protein] (R01626, EC 2.3.1.39). Catalysed by [acyl-carrier-protein] S-malonyltransferase: fabD (VXM77_10915).
- Hexadecanoyl-[acp] => 3-Oxostearoyl-[acp]. Hexadecanoyl-[acp] + Malonyl-[acyl-carrier protein] <=> 3-Oxostearoyl-[acp] + Acyl-carrier protein + CO2 (R07762, EC 2.3.1.179). Catalysed by 3-oxoacyl-[acyl-carrier-protein] synthase II: fabF.
- 3-Oxostearoyl-[acp] => (3R)-3-Hydroxyoctadecanoyl-[acyl-carrier protein]. 3-Oxostearoyl-[acp] + NADPH + H+ <=> (3R)-3-Hydroxyoctadecanoyl-[acyl-carrier protein] + NADP+ (R07763, EC 1.1.1.100). Catalysed by 3-oxoacyl-[acyl-carrier protein] reductase: fabG.
- (3R)-3-Hydroxyoctadecanoyl-[acyl-carrier protein] => (2E)-Octadecenoyl-[acp]. (3R)-3-Hydroxyoctadecanoyl-[acyl-carrier protein] <=> (2E)-Octadecenoyl-[acp] + H2O (R07764, EC 2.3.1.-, 4.2.1.-). Catalysed by 3-hydroxyacyl-[acyl-carrier-protein] dehydratase: fabZ.
- (2E)-Octadecenoyl-[acp] => Octadecanoyl-[acyl-carrier protein]. (2E)-Octadecenoyl-[acp] + NADH + H+ <=> Octadecanoyl-[acyl-carrier protein] + NAD+ (R07765, EC 1.3.1.9). Catalysed by enoyl-[acyl-carrier protein] reductase II: fabK.

The pathway described above: Fatty acid metabolism - Turicibacter sp. KK003
KEGG pathway tuk01212
Class: Pathway map

Modules complete in this genome:
- Fatty acid biosynthesis, elongation (M00083)
